AGORA2 Salmonella enterica subsp enterica serovar Newport str CVM 19447: genome-scale metabolic model of Salmonella enterica subsp enterica serovar Newport str CVM 19447 (version 2.01)
AGORA2 reconstructs the metabolism of human-associated microbes: drafts from KBase/ModelSEED refined with the DEMETER pipeline (Heinken et al. 2023, PMID 36658342).

The model has 2355 reactions, 2132 metabolites and 1437 genes. Metabolites by compartment: cytosol 1712, extracellular space 210, periplasm 210.

Subsystems (reactions, genes):
- Transport, periplasmatic: 439, 0
- Exchange/demand reaction: 228, 110
- Glycerophospholipid metabolism: 203, 68
- Fatty acid synthesis: 131, 10
- Nucleotide interconversion: 84, 68
- Xenobiotics metabolism: 48, 41
- Arginine and proline metabolism: 45, 68
- Cell wall biosynthesis: 38, 40
- Glycolysis/gluconeogenesis: 37, 62
- Vitamin B12 metabolism: 36, 30
- Valine, leucine, and isoleucine metabolism: 34, 39
- Reactions with no subsystem: 34, 23
- Pyruvate metabolism: 33, 66
- Pentose phosphate pathway: 32, 52
- Fructose and mannose metabolism: 30, 59
- Lipopolysaccharide biosynthesis: 30, 32
- Methionine and cysteine metabolism: 29, 39
- Pentose and glucuronate interconversions: 28, 53
- Folate metabolism: 28, 31
- Tyrosine metabolism: 23, 33
- Ubiquinone and other terpenoid-quinone biosynthesis: 23, 19
- Citric acid cycle: 23, 39
- Starch and sucrose metabolism: 23, 26
- Flavonoid, isoflavonoid, and polyphenol metabolism: 23, 22
- Pyrimidine synthesis: 23, 22
- Lysine metabolism: 21, 24
- Fatty acid oxidation: 21, 19
- Glycine, serine, alanine, and threonine metabolism: 20, 37
- Phenylalanine metabolism: 20, 31
- Biotin metabolism: 19, 13
- Aminosugar metabolism: 19, 33
- NAD metabolism: 19, 29
- Histidine metabolism: 19, 25
- Terpenoid backbone biosynthesis: 19, 18
- Peptide metabolism: 18, 9
- Purine catabolism: 17, 22
- Miscellaneous: 17, 30
- Propanoate metabolism: 16, 38
- Tryptophan metabolism: 16, 27
- Vitamin B6 metabolism: 15, 20
- Vitamin B2 metabolism: 15, 17
- Pyrimidine catabolism: 14, 17
- Thiamine metabolism: 14, 20
- CoA synthesis: 13, 12
- Glyoxylate and dicarboxylate metabolism: 13, 35
- Glutathione metabolism: 13, 24
- Purine synthesis: 13, 14
- Drug metabolism: 12, 3
- Glutamate metabolism: 12, 17
- Sulfur metabolism: 12, 20
- Alanine and aspartate metabolism: 12, 19
- Inositol phosphate metabolism: 12, 13
- Butanoate metabolism: 11, 10
- Galactose metabolism: 10, 15
- Beta-alanine metabolism: 9, 17
- Ascorbate and aldarate metabolism: 9, 15
- Aminobenzoate degradation: 9, 11
- Heme synthesis: 9, 10
- Urea cycle: 8, 21
- Sphingolipid metabolism: 8, 7
- N-glycan degradation: 7, 8
- Others: 7, 10
- Plant polysaccharide degradation: 6, 4
- Nucleotide sugar metabolism: 6, 15
- Unassigned: 6, 20
- Methane metabolism: 5, 5
- Cholesterol metabolism: 5, 6
- O-glycan degradation: 5, 4
- Nucleotide salvage pathway: 4, 6
- Phenylpropanoid biosynthesis: 4, 2
- Tetrahydrobiopterin metabolism: 4, 3
- Squalene and cholesterol synthesis: 4, 7
- Geraniol degradation: 4, 8
- Nitrogen metabolism: 4, 4
- Vitamin A metabolism: 4, 10
- Zeatin biosynthesis: 3, 3
- Fluorobenzoate degradation: 3, 1
- Steroid metabolism: 3, 4
- Primary amine metabolism: 3, 3
- Bile acid metabolism: 3, 1
- Fatty acid biosynthesis: 3, 1
- Taurine and hypotaurine metabolism: 3, 8
- Selenoamino acid metabolism: 3, 5
- ROS detoxification: 3, 8
- Chlorocyclohexane and chlorobenzene degradation: 2, 1
- Toluene degradation: 2, 2
- Atrazine degradation: 2, 2
- Benzoate degradation: 2, 2
- Oxidative phosphorylation: 2, 4
- Biosynthesis of siderophore group nonribosomal peptides: 2, 3
- Nicotine degradation: 2, 2
- tRNA Charging: 2, 3
- Xylene degradation: 2, 1
- Histone phosphorylation: 2, 5
- Limonene and pinene degradation: 2, 3
- Naphthalene degradation: 2, 2
- CoA catabolism: 2, 3
- Carbon fixation pathways in prokaryotes: 1, 3
- alpha-Linolenic acid metabolism: 1, 1
- Glycine, serine and threonine metabolism: 1, 1
- Phosphonate and phosphinate metabolism: 1, 1
- Transport, extracellular: 1, 0
- C5-branched dibasic acid metabolism: 1, 2
- Inorganic ion metabolism: 1, 1
- Arachidonic acid metabolism: 1, 2
- Alkaloid synthesis: 1, 1
- D-Arginine and D-ornithine metabolism: 1, 1
- Oxalate metabolism: 1, 2
- Cyanoamino acid metabolism: 1, 3
- Aminophosphonate metabolism: 1, 2
- Lipoate metabolism: 1, 2
- Phosphatidylinositol phosphate metabolism: 1, 1
- Carbon fixation in photosynthetic organisms: 1, 1
- Isoquinoline alkaloid biosynthesis: 1, 1
- Bile acid synthesis: 1, 6